blankName (kaist-sbml/BtaSBML2964): Amino sugar and nucleotide sugar metabolism
Organism: Homo sapiens
38 reactions and 30 genes.

reaction | equation | compartment | EC | gene rule | PMID
MAR03986 | 2 chitin-component + H2O → chitobiose | extracellular | - | CHIT1 or CHIA | 17267599
chitobiose N-acetylglucosaminohydrolase | chitobiose + H2O → 2 N-acetylglucosamine | lysosome | 3.2.1.52 | HEXB or HEXD or HEXA | 10481922, 2423070, 6219664, 758959
UDP-D-glucuronate carboxy-lyase (UDP-D-xylose-forming) | H+ + UDP-glucuronate → CO2 + UDP-xylose | endoplasmic reticulum | 4.1.1.35 | UXS1 | 11877387
ATP:D-glucosamine 6-phosphotransferase | ATP + glucosamine → ADP + glucosamine-6-phosphate + H+ | cytosol | 2.7.1.1 | HKDC1 or HK1 or HK2 or HK3 | 16906315, 7061426, 7150652, 8717435
D-glucosamine-6-phosphate aminohydrolase (ketol isomerizing) | glucosamine-6-phosphate + H2O → fructose-6-phosphate + H+ + NH3 | cytosol | 3.5.99.6 | GNPDA1 or GNPDA2 | 10481053, 12965206, 14484386, 7577655
L-glutamine:D-fructose-6-phosphate isomerase (deaminating) | fructose-6-phosphate + glutamine → glucosamine-6-phosphate + glutamate | cytosol | 2.6.1.16 | GFPT2 or GFPT1 | 10806197, 1247594
acetyl-CoA:D-glucosamine-6-phosphate N-acetyltransferase | acetyl-CoA + glucosamine-6-phosphate → CoA + H+ + N-acetylglucosamine-6-phosphate | cytosol | 2.3.1.4 | GNPNAT1 | 10777580, 13428743, 2390284
N-Acetyl-D-glucosamine-6-phosphate amidohydrolase | H2O + N-acetylglucosamine-6-phosphate → acetate + glucosamine-6-phosphate | cytosol | 3.5.1.25 | AMDHD2 | -
MAR04631 | N-acetylglucosamine-6-phosphate → N-acetylglucosamine-1-phosphate | cytosol | 5.4.2.3 | PGM3 | 11004509, 1149741
MAR04158 | H+ + N-acetylglucosamine-1-phosphate + UTP → PPi + UDP-N-acetylglucosamine | cytosol | 2.7.7.23 | UAP1 or UAP1L1 | 6303311
UDP-N-acetyl-D-glucosamine 4-epimerase | UDP-N-acetyl-D-galactosamine ⇌ UDP-N-acetylglucosamine | cytosol | 5.1.3.7 | GALE | 11841944, 2820646, 656081
UDP-N-acetyl-D-glucosamine 2-epimerase | H2O + UDP-N-acetylglucosamine → H+ + N-acetyl-D-mannosamine + UDP | cytosol | 5.1.3.14 | GNE | 10431835, 15748884, 3740419, 4337336, 5063602, 5417402, 9305887, 9305888
N-acetyl-D-glucosamine 2-epimerase | N-acetyl-D-mannosamine ⇌ N-acetylglucosamine | cytosol | 5.1.3.8 | RENBP | 10502668, 11098137, 3977862, 3995085, 6303311, 9990133
ATP:N-acetyl-D-glucosamine 6-phosphotransferase | ATP + N-acetylglucosamine → ADP + H+ + N-acetylglucosamine-6-phosphate | cytosol | 2.7.1.59 | NAGK | 10824116, 9523722
ATP:N-acyl-D-mannosamine 6-phosphotransferase | ATP + N-acetyl-D-mannosamine → ADP + H+ + N-acetylmannosamine-6-phosphate | cytosol | 2.7.1.60 | GNE | 10431835, 6303311
phosphoenolpyruvate:N-acetyl-D-mannosamine-6-phosphate C-(1-carboxyvinyl)transferase (phosphate-hydrolysing, 2-carboxy-2-oxoethyl-forming) | H2O + N-acetylmannosamine-6-phosphate + PEP → N-acetylneuraminate-9-phosphate + Pi | cytosol | 2.5.1.56, 2.5.1.57 | NANS | 10749855, 11886839, 3977862, 6093772
N-Acetylneuraminate 9-phosphate phosphohydrolase | H2O + N-acetylneuraminate-9-phosphate → N-acetylneuraminate + Pi | cytosol | 3.1.3.29 | NANP | 16237198, 6093772, 6651781
N-acetylneuraminate,ferrocytochrome-b5:oxygen oxidoreductase (N-acetyl-hydroxylating) | H+ + N-acetylneuraminate + NADH + O2 → H2O + NAD+ + neungc | cytosol | 1.14.18.2 | - | 11522391, 12192086
CTP:N-glycoloylneuraminate cytidylyltransferase | CMP-neuNGc + PPi ⇌ CTP + neungc | cytosol | 2.7.7.43 | CMAS | 1577759, 422125, 4288894, 4803836, 9689047
CTP:N-acetylneuraminate cytidylyltransferase | CTP + N-acetylneuraminate → CMP-N-acetylneuraminate + PPi | cytosol | 2.7.7.43 | CMAS | -
N-Acetylneuraminate pyruvate-lyase (N-acetyl-D-mannosamine-forming) | N-acetyl-D-mannosamine + pyruvate ⇌ N-acetylneuraminate | cytosol | - | NPL | -
UDP-N-acetyl-D-glucosamine 2-epimerase | H2O + UDP-N-acetylglucosamine → H+ + N-acetyl-D-mannosamine + UDP | endoplasmic reticulum | 5.1.3.14 | GNE | 10431835, 15748884, 3740419, 4337336, 5063602, 5417402, 9305887, 9305888
CMP-N-acetylneuraminate,ferrocytochrome-b5:oxygen oxidoreductase (N-acetyl-hydroxylating) | CMP-neuNGc + H2O + NAD+ → CMP-N-acetylneuraminate + H+ + NADH + O2 | cytosol | 1.14.18.2 | - | 11211935, 2249689, 8112313
MAR04534 | CMP-neuNGc + H2O + NADP+ → CMP-N-acetylneuraminate + H+ + NADPH + O2 | cytosol | 1.14.18.2 | - | 10052592, 1964451, 2249689
CTP:N-acetylneuraminate cytidylyltransferase | CMP-N-acetylneuraminate + PPi ⇌ CTP + N-acetylneuraminate | nucleus | 2.7.7.43 | CMAS | 6084482, 9689047
dTTP:alpha-D-glucose-1-phosphate thymidylyltransferase | dTTP + glucose-1-phosphate + H+ → dTDP-glucose + PPi | cytosol | - | - | -
dTDPglucose 4,6-hydro-lyase | dTDP-glucose → 4,6-dideoxy-4-oxo-dTDP-D-glucose + H2O | cytosol | 4.2.1.46 | TGDS | -
dTDP-4-dehydro-6-deoxy-alpha-D-glucose 3,5-epimerase | 4,6-dideoxy-4-oxo-dTDP-D-glucose → dTDP-4-dehydro-6-deoxy-L-mannose | cytosol | - | - | -
dTDP-beta-L-rhamnose:NADP+ 4-oxidoreductase | dTDP-4-dehydro-6-deoxy-L-mannose + H+ + NADPH → dTDP-6-deoxy-L-mannose + NADP+ | cytosol | - | - | -
dTDPglucose 4-epimerase | dTDP-galactose ⇌ dTDP-glucose | cytosol | 5.1.3.2 | GALE | -
MAR08366 | ATP + N-acetylgalactosamine → ADP + H+ + N-acetylgalactosamine-1-phosphate | cytosol | - | - | -
UTP:N-acetyl-alpha-D-galactosamine-1-phosphate uridylyltransferase | H+ + N-acetylgalactosamine-1-phosphate + UTP → PPi + UDP-N-acetyl-D-galactosamine | cytosol | - | UAP1 | -
MAR08367 | ITP + N-acetylgalactosamine → H+ + IDP + N-acetylgalactosamine-1-phosphate | cytosol | - | - | -
MAR08371 | H2O + mannose-6-phosphate + PEP → 3-deoxy-D-glycero-D-galacto-2-nonulosonic acid-9-phosphate + Pi | cytosol | - | NANS | -
MAR08372 | 3-deoxy-D-glycero-D-galacto-2-nonulosonic acid-9-phosphate + H2O → 3-deoxy-D-glycero-D-galacto-2-nonulosonic acid + Pi | cytosol | - | - | -
chitobiose N-acetylglucosaminohydrolase | chitin-component + H2O → N-acetylglucosamine | cytosol | 3.2.1.14 | MANSC1 or CHI3L1 or CHIT1 or CHIA or HEXA or HEXB | -
chitobiose N-acetylglucosaminohydrolase | chitin-component + H2O → N-acetylglucosamine | extracellular | 3.2.1.14 | CHIA or HEXA or HEXB | -
UDP-D-glucuronate carboxy-lyase (UDP-D-xylose-forming) | H+ + UDP-glucuronate → CO2 + UDP-xylose | Golgi apparatus | 4.1.1.35 | UXS1 | -

Genes: CHIT1, CHIA, HEXB, HEXD, HEXA, UXS1, UAP1, UAP1L1, GALE, GNPDA1, GNPDA2, GFPT2, GFPT1, HKDC1, HK1, HK2, HK3, NAGK, GNE, RENBP, NANS, NANP, CMAS, GNPNAT1, AMDHD2, PGM3, TGDS, NPL, MANSC1, CHI3L1